Pentose and glucuronate interconversions in Modestobacter italicus
Subsystem of KBase model GCF_000306785.1, a genome-scale metabolic model of Modestobacter italicus. It holds 12 reactions and 17 genes.
The model file names no subsystems; reactions are grouped by the subsystem or pathway that their identifiers have in BiGG, VMH, KEGG or MetaCyc, so a group may be only a fragment of its pathway.

1. ATP:D-ribulose 5-phosphotransferase (rxn01114_c0), EC 2.7.1.16, 2.7.1.47
   ATP + D-Ribulose ⇌ ADP + H+ + D-Ribulose5-phosphate  (cytosol)
   Genes: MODMU_RS01240

2. D-xylose aldose-ketose-isomerase (rxn01044_c0), EC 5.3.1.5
   Xylose ⇌ D-Lyxulose  (cytosol)
   Genes: MODMU_RS15050

3. ATP:D-xylulose 5-phosphotransferase (rxn01199_c0), EC 2.7.1.17
   ATP + D-Lyxulose ⇌ ADP + H+ + D-Xylulose5-phosphate  (cytosol)
   Genes: MODMU_RS15045

4. L-ribulose-5-phosphate 4-epimerase (rxn04082_c0), EC 5.1.3.4
   L-ribulose-5-phosphate ⇌ D-Xylulose5-phosphate  (cytosol)
   Genes: MODMU_RS01245

5. UTP:alpha-D-glucose-1-phosphate uridylyltransferase (rxn00213_c0), EC 2.7.7.9
   UTP + Glucose-1-phosphate ⇌ PPi + UDP-glucose  (cytosol)
   Genes: MODMU_RS04480

6. D-Galacturonate aldose-ketose-isomerase (rxn01457_c0), EC 5.3.1.12
   D-Galacturonate ⇌ D-Tagaturonate  (cytosol)
   Genes: MODMU_RS14610 and MODMU_RS10575 and MODMU_RS14595

7. ATP:L-xylulose 1-phosphotransferase (rxn01390_c0), EC 2.7.1.5
   ATP + L-Lyxulose ⇌ ADP + H+ + L-Xylulose 1-phosphate  (cytosol)
   Genes: MODMU_RS25925 and MODMU_RS25975

8. D-Mannonate:NAD+ 5-oxidoreductase (rxn01775_c0), EC 1.1.1.57
   NAD + D-Mannonate ⇌ NADH + H+ + D-Fructuronate  (cytosol)
   Genes: MODMU_RS14600

9. D-glucuronate aldose-ketose-isomerase (rxn01080_c0), EC 5.3.1.12
   Glucuronate ⇌ D-Fructuronate  (cytosol)
   Genes: MODMU_RS14595 and MODMU_RS10575 and MODMU_RS14610

10. L-Arabitol:NADP+ 1-oxidoreductase (rxn01291_c0), EC 1.1.1.21
   NADP + L-Lyxitol ⇌ NADPH + H+ + L-Arabinose  (cytosol)
   Genes: MODMU_RS14885 and MODMU_RS14910 and MODMU_RS09535 and MODMU_RS08580 and MODMU_RS25775

11. L-Arabinose aldose-ketose-isomerase (rxn01292_c0), EC 5.3.1.4
   L-Arabinose ⇌ L-Ribulose  (cytosol)
   Genes: MODMU_RS01250

12. ATP:L-ribulose 5-phosphotransferase (rxn01763_c0), EC 2.7.1.16
   ATP + L-Ribulose ⇌ ADP + H+ + L-ribulose-5-phosphate  (cytosol)
   Genes: MODMU_RS01240